Peptide metabolism in Streptococcus agalactiae BSU174
Subsystem of AGORA2 Streptococcus agalactiae BSU174, a genome-scale metabolic model of Streptococcus agalactiae BSU174, version 2.01. It holds 18 reactions and 2 genes.

reaction | equation | compartment | EC | gene rule | PMID
Hydrolysis of L-alanyl-L-aspartate | L-alanyl-L-aspartate + H2O <=> L-alanine + L-aspartate | cytosol | 3.4.11.23 | QOR44_RS04050 or SAG0107_RS111145 | -
Hydrolysis of L-alanyl-L-glutamine | L-alanyl-L-glutamine + H2O <=> L-alanine + L-glutamine | cytosol | 3.4.11.23 | QOR44_RS04050 or SAG0107_RS111145 | -
Hydrolysis of L-alanyl-L-glutamate | L-alanyl-L-glutamate + H2O <=> L-alanine + L-glutamate | cytosol | 3.4.11.23 | SAG0107_RS111145 or QOR44_RS04050 | -
Hydrolysis of L-alanylglycine | L-alanylglycine + H2O <=> L-alanine + Glycine | cytosol | 3.4.11.23 | QOR44_RS04050 or SAG0107_RS111145 | -
Hydrolysis of L-alanyl-L-histidine | L-alanyl-L-histidine + H2O <=> L-alanine + L-histidine | cytosol | 3.4.11.23 | QOR44_RS04050 or SAG0107_RS111145 | -
Hydrolysis of L-alanyl-L-leucine | L-alanyl-L-leucine + H2O <=> L-alanine + L-leucine | cytosol | 3.4.11.23 | QOR44_RS04050 or SAG0107_RS111145 | -
Hydrolysis of L-alanyl-L-threonine | L-alanyl-L-threonine + H2O <=> L-alanine + L-threonine | cytosol | 3.4.11.23 | SAG0107_RS111145 or QOR44_RS04050 | -
Hydrolysis of L-methionyl-L-alanine | H2O + L-methionyl-L-alanine <=> L-alanine + L-methionine | cytosol | 3.4.11.23 | SAG0107_RS111145 or QOR44_RS04050 | -
Hydrolysis of Glycyl-L-methionine | Glycyl-L-methionine + H2O <=> Glycine + L-methionine | cytosol | 3.4.11.23 | QOR44_RS04050 or SAG0107_RS111145 | -
Hydrolysis of Glycyl-L-asparagine | Glycyl-L-asparagine + H2O <=> L-asparagine + Glycine | cytosol | 3.4.11.23 | SAG0107_RS111145 or QOR44_RS04050 | -
Hydrolysis of Glycyl-L-aspartate | Glycyl-L-aspartate + H2O <=> L-aspartate + Glycine | cytosol | 3.4.11.23 | QOR44_RS04050 or SAG0107_RS111145 | -
Hydrolysis of Glycyl-L-glutamine | Glycyl-L-glutamine + H2O <=> L-glutamine + Glycine | cytosol | 3.4.11.23 | QOR44_RS04050 or SAG0107_RS111145 | -
Hydrolysis of Glycyl-L-glutamate | Glycyl-L-glutamate + H2O <=> L-glutamate + Glycine | cytosol | 3.4.11.23 | SAG0107_RS111145 or QOR44_RS04050 | -
Hydrolysis of Glycylleucine | Glycylleucine + H2O <=> Glycine + L-leucine | cytosol | 3.4.11.2 | SAG0107_RS111145 or QOR44_RS04050 | -
Hydrolysis of Glycylphenylalanine | Glycylphenylalanine + H2O <=> Glycine + L-phenylalanine | cytosol | 3.4.11.2 | QOR44_RS04050 or SAG0107_RS111145 | -
Hydrolysis of Prolylglycine | Glycylproline + H2O <=> Glycine + L-proline | cytosol | 3.4.13.18 | QOR44_RS04050 or SAG0107_RS111145 | -
Hydrolysis of Glycyl-L-tyrosine | Glycyl-L-tyrosine + H2O <=> Glycine + L-tyrosine | cytosol | 3.4.11.23 | QOR44_RS04050 or SAG0107_RS111145 | -
Gly-Cys aminopeptidase | Gly-Cys + H2O => L-cysteine + Glycine | cytosol | - | SAG0107_RS111145 or QOR44_RS04050 | -

Genes: QOR44_RS04050, SAG0107_RS111145